One subsystem of Lactobacillus curvatus JCM 1096 = DSM 20019 (Tjmoutinho/Lactobacillus), a genome-scale metabolic model of Latilactobacillus curvatus JCM 1096 = DSM 20019: 4 reactions and 4 genes.
The model file names no subsystems; reactions are grouped by the subsystem or pathway that their identifiers have in BiGG, VMH, KEGG or MetaCyc, so a group may be only a fragment of its pathway.

1. rxn04779, EC 3.5.4.-
   H2O + H+ + Cyromazine ⇌ NH3 + N-Cyclopropylammeline  (cytosol)
   Genes: 1293592_._4_._peg_._1337

2. rxn04780, EC 3.5.4.-
   H2O + H+ + N-Cyclopropylammeline ⇌ NH3 + N-Cyclopropylammelide  (cytosol)
   Genes: 1293592_._4_._peg_._1337

3. rxn04781, EC 3.5.4.-
   H2O + H+ + N-Cyclopropylammelide ⇌ Cyanuric acid + Cyclopropylamine  (cytosol)
   Genes: 1293592_._4_._peg_._1337

4. biuret amidohydrolase, EC 3.5.1.84
   H2O + Biuret ⇌ NH3 + Allophanate  (cytosol)
   Genes: 1293592_._4_._peg_._1307 or 1293592_._4_._peg_._1308 or 1293592_._4_._peg_._2212

Genes: 1293592_._4_._peg_._1337, 1293592_._4_._peg_._1307, 1293592_._4_._peg_._1308, 1293592_._4_._peg_._2212

Subsystem: Atrazine degradation